Lactobacillus acetotolerans strain UBA4984 (Tjmoutinho/Lactobacillus): Lysine biosynthesis
Organism: Lactobacillus acetotolerans
4 reactions and 1 gene.
The model file names no subsystems; reactions are grouped by the subsystem or pathway that their identifiers have in BiGG, VMH, KEGG or MetaCyc, so a group may be only a fragment of its pathway.

- 2-Oxoglutarate + N-acetyl-LL-2,6-diaminopimelate <-> L-Glutamate + L-2-Acetamido-6-oxopimelate in the cytosol. Acetyl-L,L-diaminopimelate aminotransferase (EC 2.6.1.-), encoded by 1600_._12_._peg_._388.
- L-2-Amino-6-oxopimelate -> H2O + H+ + tetrahydrodipicolinate in the cytosol. rxn03012 (EC 3.5.99.-), no gene assigned.
- ATP + meso-2,6-Diaminopimelate + UDP-N-acetylmuramoyl-L-alanyl-D-glutamate -> ADP + Phosphate + H+ + UDP-N-acetylmuramoyl-L-alanyl-D-gamma-glutamyl-meso-2-6-diaminopimelate in the cytosol. UDP-N-acetylmuramoyl-L-alanyl-D-glutamate:(L)-meso-2,6-diaminoheptanedioate gamma-ligase (ADP-forming) (EC 6.3.2.13), no gene assigned.
- ATP + Ala-Ala + UDP-N-acetylmuramoyl-L-alanyl-D-gamma-glutamyl-meso-2-6-diaminopimelate -> ADP + Phosphate + H+ + UDP-N-acetylmuramoyl-L-alanyl-D-glutamyl-6-carboxy-L-lysyl-D-alanyl- D-alanine in the cytosol. UDP-N-acetylmuramoyl-L-alanyl-D-glutamyl-meso-2,6-diaminoheptanedioate:D-alanyl-D-alanine ligase(ADP-forming) (EC 6.3.2.10, 6.3.2.15), no gene assigned.